Folate biosynthesis in an organism or community that the file does not name
Subsystem of 1496.3068.PATRIC.KEGGprot.bhi (csbl/cdifficile_diet_interactions), a genome-scale metabolic model of an organism or community that the file does not name. It holds 12 reactions and 17 genes.
The model file names no subsystems; reactions are grouped by the subsystem or pathway that their identifiers have in BiGG, VMH, KEGG or MetaCyc, so a group may be only a fragment of its pathway.
The model names genes by KEGG entries, such as mev:Metev_1605. These are probably homologs, not this organism's own genes.

- H2O + GTP => 8-amino-2,12,12-trihydroxy-4,4a,5a,6,9,10,11,11a,12,12a-decahydro-[1,3,2]dioxaphosphinino[4',5':5,6]pyrano[3,2-g]pteridine 2-oxide + PPi + H+ in the cytosol. Molybdenum Cofactor Biosynthesis Protein 1 (EC 4.1.99.18), encoded by mev:Metev_1605 or csep:CP523_15675 or cdf:CD630_17130.
- H2O + GTP => Formamidopyrimidine nucleoside triphosphate + H+ in the cytosol. Gtp 8,9-Hydrolase (EC 3.5.4.16), encoded by ccoc:CCON33237_0885 or fva:FV113G1_34140 or cdf:CD630_14490.
- H2O + Formamidopyrimidine nucleoside triphosphate <=> 2,5-Diaminopyrimidine nucleoside triphosphate + Formate + H+ in the cytosol. Formamidopyrimidine Nucleoside Triphosphate Amidohydrolase (EC 3.5.4.16), encoded by ccoc:CCON33237_0885 or fva:FV113G1_34140 or cdf:CD630_14490.
- 2,5-Diaminopyrimidine nucleoside triphosphate <=> 2,5-Diamino-6-(5'-triphosphoryl-3',4'-trihydroxy-2'-oxopentyl)- amino-4-oxopyrimidine in the cytosol. 2,5-Diaminopyrimidine Nucleoside Triphosphate Mutase (EC 3.5.4.16), encoded by ccoc:CCON33237_0885 or fva:FV113G1_34140 or cdf:CD630_14490.
- 2,5-Diamino-6-(5'-triphosphoryl-3',4'-trihydroxy-2'-oxopentyl)- amino-4-oxopyrimidine => 7,8-Dihydroneopterin 3'-triphosphate + H2O in the cytosol. 2-Amino-4-Hydroxy-6-(Erythro-1,2,3-Trihydroxypropyl) Dihydropteridine Triphosphate Hydrolase (EC 3.5.4.16), encoded by ccoc:CCON33237_0885 or fva:FV113G1_34140 or cdf:CD630_14490.
- 3 H2O + 7,8-Dihydroneopterin 3'-triphosphate => 3 Phosphate + 2 H+ + Dihydroneopterin in the cytosol. 2-Amino-4-Hydroxy-6-(Erythro-1,2,3-Trihydroxypropyl) Dihydropteridine Triphosphate Phosphohydrolase (Alkaline Optimum) (EC 3.1.3.1), encoded by pmo:Pmob_1448 or llm:llmg_1854.
- Dihydroneopterin <=> Glycolaldehyde + 6-hydroxymethyl dihydropterin in the cytosol. Dihydroneopterin Aldolase (EC 4.1.2.25), encoded by cdc:CD196_1323.
- 6-hydroxymethyl dihydropterin + ATP <=> 2-Amino-4-hydroxy-6-hydroxymethyl-7-8-dihydropteridinediphosphate + AMP + 2 H+ in the cytosol. 2-amino-4-hydroxy-6-hydroxymethyldihydropteridine diphosphokinase (EC 2.7.6.3), encoded by cdf:CD630_14520.
- ABEE + 2-Amino-4-hydroxy-6-hydroxymethyl-7-8-dihydropteridinediphosphate => PPi + Dihydropteroate in the cytosol. (2-amino-4-hydroxy-7,8-dihydropteridin-6-yl)methyl-diphosphate:4-aminobenzoate 2-amino-4-hydroxydihydropteridine-6-methenyltransferase (EC 2.5.1.15), encoded by pdc:CDIF630_01614.
- Dihydropteroate + ATP + L-Glutamate => ADP + Phosphate + H+ + Dihydrofolate in the cytosol. 7,8-dihydrofolate synthetase (EC 6.3.2.12, 6.3.2.17), encoded by cdf:CD630_32530 or erm:EYR00_09860.
- L-Glutamine + Chorismate <=> ADC + L-Glutamate in the cytosol. Aminodeoxychorismate Synthase (EC 2.6.1.85), encoded by cdc:CD196_1318 or cdf:CD630_14450.
- ADC => ABEE + Pyruvate + H+ in the cytosol. Aminodeoxychorismate Lyase (EC 4.1.3.38), encoded by cst:CLOST_1762 or cdf:CD630_14470.

Genes: mev:Metev_1605, csep:CP523_15675, cdf:CD630_17130, ccoc:CCON33237_0885, fva:FV113G1_34140, cdf:CD630_14490, cdf:CD630_14520, cdc:CD196_1323, cdc:CD196_1318, cdf:CD630_14450, cdf:CD630_32530, erm:EYR00_09860, cst:CLOST_1762, cdf:CD630_14470, pdc:CDIF630_01614, pmo:Pmob_1448, llm:llmg_1854